One subsystem of panLactobacillus_iners (korem-lab/pymgpipe), a genome-scale metabolic model of an organism or community that the file does not name: 9 reactions.

1. acetyl-CoA C-acyltransferase (butanoyl-CoA) (r), EC 2.3.1.16, 2.3.1.9
   Acetyl-CoA + Butanoyl-CoA <-> 3-Oxohexanoyl-CoA + CoA  (cytosol)

2. acetyl-CoA C-acyltransferase (hexanoyl-CoA) (r), EC 2.3.1.9
   Acetyl-CoA + Hexanoyl-CoA (n-C6:0CoA) <-> 3-Oxooctanoyl-CoA + CoA  (cytosol)

3. acetyl-CoA C-acyltransferase (octanoyl-CoA) (r), EC 2.3.1.16, 2.3.1.9
   Acetyl-CoA + Octanoyl-CoA (n-C8:0CoA) <-> 3-Oxodecanoyl-CoA + CoA  (cytosol)

4. acetyl-CoA C-acyltransferase (decanoyl-CoA) (r), EC 2.3.1.9
   Acetyl-CoA + Decanoyl-CoA (n-C10:0CoA) <-> 3-Oxododecanoyl-CoA + CoA  (cytosol)

5. acetyl-CoA C-acyltransferase (dodecanoyl-CoA) (r), EC 2.3.1.16, 2.3.1.9
   Acetyl-CoA + Dodecanoyl-CoA (n-C12:0CoA) <-> 3-Oxotetradecanoyl-CoA + CoA  (cytosol)

6. acetyl-CoA C-acyltransferase (tetradecanoyl-CoA) (r), EC 2.3.1.155, 2.3.1.16, 2.3.1.9
   Acetyl-CoA + Tetradecanoyl-CoA (n-C14:0CoA) <-> 3-oxopalmitoyl-CoA(4-) + CoA  (cytosol)

7. O-Acylcarnitine acylhydrolase
   H2O + O-Acylcarnitine <-> R total + L-Carnitine + H+  (cytosol)

8. fatty-acyl-ACP hydrolase, reversed
   acyl carrier protein + H+ + octadecanoate (n-C18:0) -> H2O + Octadecanoyl-ACP (n-C18:0ACP)  (cytosol)

9. Palmitoyl-CoA:retinol O-acyltransferase
   O2 + Palmitoyl-CoA (n-C16:0CoA) + All-trans-Retinol <-> Retinyl Palmitate + CoA + H2O  (cytosol)

Subsystem: Fatty acid oxidation